# Metabolic pathways - Cronobacter sakazakii ATCC 29544 (part 5 of 9)
KEGG pathway csj01100
Organism: Cronobacter sakazakii ATCC 29544 (Prokaryotes > Bacteria > Enterobacteria > Cronobacter)
The steps and any description are KEGG's general ones. This genome's genes are matched to them by orthology.

Lipoic acid biosynthesis, plants and bacteria, octanoyl-ACP => dihydrolipoyl-E2/H (module M00881, complete in this genome):
3) From the substrate of step 1: Octanoyl-[acp] <=> [Glycine cleavage system H]-N6-octanoyl-L-lysine. Octanoyl-[acp] + Glycine cleavage system H <=> [Glycine cleavage system H]-N6-octanoyl-L-lysine + Acyl-carrier protein (R12428, EC 2.3.1.181). Catalysed by lipoyl(octanoyl) transferase: CSK29544_03984.
4) [Glycine cleavage system H]-N6-octanoyl-L-lysine <=> Dihydrolipoylprotein. [Glycine cleavage system H]-N6-octanoyl-L-lysine + [Fe-S] cluster scaffold protein carrying a [4Fe-4S]2+ cluster + 2 S-Adenosyl-L-methionine + 2 Reduced [2Fe-2S] ferredoxin + 8 H+ <=> Dihydrolipoylprotein + [Fe-S] cluster scaffold protein + 2 Hydrogen sulfide + 4 Fe2+ + 2 L-Methionine + 2 5'-Deoxyadenosine + 2 Oxidized [2Fe-2S] ferredoxin (R12424, EC 2.8.1.8). Catalysed by lipoyl synthase: CSK29544_03986.

Guanine ribonucleotide degradation, GMP => Urate (module M00959, complete in this genome):
1) GMP <=> Guanosine. GMP + H2O <=> Guanosine + Orthophosphate (R01227, EC 3.1.3.5, 3.1.3.-). Catalysed by 5'-nucleotidase: CSK29544_03960; 5'/3'-nucleotidase: CSK29544_01793; 5'-nucleotidase / UDP-sugar diphosphatase: CSK29544_04069; GMP/IMP 5'-nucleotidase: CSK29544_01229.
2) Guanosine <=> Guanine. Guanosine + Orthophosphate <=> Guanine + alpha-D-Ribose 1-phosphate (R02147, EC 2.4.2.1). Catalysed by purine-nucleoside phosphorylase: CSK29544_00303; purine-nucleoside/S-methyl-5'-thioadenosine phosphorylase / adenosine deaminase: CSK29544_01878; purine/pyrimidine-nucleoside phosphorylase: CSK29544_04185.
3) Guanine <=> Xanthine. Guanine + H2O <=> Xanthine + Ammonia (R01676, EC 3.5.4.3). Catalysed by guanine deaminase: CSK29544_1p0072.
4) Xanthine <=> Urate. Reaction R02103 (CSK29544_01067, CSK29544_01066, CSK29544_01065), as in step 7 of module M00958.

Aerobactin biosynthesis, lysine => aerobactin (module M00918, complete in this genome):
1) L-Lysine <=> N6-Hydroxy-L-lysine. L-Lysine + Oxygen + NADPH + H+ <=> N6-Hydroxy-L-lysine + NADP+ + H2O (R00448, EC 1.14.13.59). Catalysed by lysine N6-hydroxylase: CSK29544_1p0026.
2) N6-Hydroxy-L-lysine <=> N6-Acetyl-N6-hydroxy-L-lysine. Acetyl-CoA + N6-Hydroxy-L-lysine <=> CoA + N6-Acetyl-N6-hydroxy-L-lysine (R03168, EC 2.3.1.102). Catalysed by acetyl CoA:N6-hydroxylysine acetyl transferase: CSK29544_1p0028.
3) N6-Acetyl-N6-hydroxy-L-lysine + Citrate <=> N2-Citryl-N6-acetyl-N6-hydroxy-L-lysine. Citrate + N6-Acetyl-N6-hydroxy-L-lysine + ATP <=> N2-Citryl-N6-acetyl-N6-hydroxy-L-lysine + AMP + Diphosphate (R10090, EC 6.3.2.38). Catalysed by N2-citryl-N6-acetyl-N6-hydroxylysine synthase: CSK29544_1p0029.
4) N2-Citryl-N6-acetyl-N6-hydroxy-L-lysine <=> Aerobactin. N2-Citryl-N6-acetyl-N6-hydroxy-L-lysine + N6-Acetyl-N6-hydroxy-L-lysine + ATP <=> Aerobactin + AMP + Diphosphate (R10091, EC 6.3.2.39). Catalysed by aerobactin synthase: CSK29544_1p0027.

Thiamine salvage pathway, HMP/HET => TMP (module M00899, complete in this genome):
1) 5-(2-Hydroxyethyl)-4-methylthiazole <=> 4-Methyl-5-(2-phosphooxyethyl)thiazole. ATP + 5-(2-Hydroxyethyl)-4-methylthiazole <=> ADP + 4-Methyl-5-(2-phosphooxyethyl)thiazole (R04448, EC 2.7.1.50). Catalysed by hydroxyethylthiazole kinase: CSK29544_02455.
2) New starting compound: 4-Amino-5-hydroxymethyl-2-methylpyrimidine <=> 4-Amino-2-methyl-5-(phosphooxymethyl)pyrimidine. ATP + 4-Amino-5-hydroxymethyl-2-methylpyrimidine <=> ADP + 4-Amino-2-methyl-5-(phosphooxymethyl)pyrimidine (R03471, EC 2.7.1.49). Catalysed by hydroxymethylpyrimidine/phosphomethylpyrimidine kinase: CSK29544_02456.
3) 4-Amino-2-methyl-5-(phosphooxymethyl)pyrimidine <=> 4-Amino-5-hydroxymethyl-2-methylpyrimidine diphosphate. Reaction R04509 (CSK29544_02456), as in step 7 of module M00127.
4) 4-Amino-5-hydroxymethyl-2-methylpyrimidine diphosphate + 4-Methyl-5-(2-phosphooxyethyl)thiazole <=> Thiamin monophosphate. 4-Amino-5-hydroxymethyl-2-methylpyrimidine diphosphate + 4-Methyl-5-(2-phosphooxyethyl)thiazole <=> Diphosphate + Thiamin monophosphate (R03223, EC 2.5.1.3). Catalysed by thiamine-phosphate pyrophosphorylase: CSK29544_00650.

dTDP-D-Fuc4NAc biosynthesis, Glc-1P => dTDP-D-Fuc4NAc (module M01025, complete in this genome):
1) D-Glucose 1-phosphate <=> dTDP-glucose. dTTP + D-Glucose 1-phosphate <=> Diphosphate + dTDP-glucose (R02328, EC 2.7.7.24). Catalysed by glucose-1-phosphate thymidylyltransferase: CSK29544_02498.
2) dTDP-glucose <=> dTDP-4-oxo-6-deoxy-D-glucose. dTDP-glucose <=> dTDP-4-oxo-6-deoxy-D-glucose + H2O (R06513, EC 4.2.1.46). Catalysed by dTDP-glucose 4,6-dehydratase: CSK29544_02497.
3) dTDP-4-oxo-6-deoxy-D-glucose <=> dTDP-4-amino-4,6-dideoxy-D-galactose. dTDP-4-amino-4,6-dideoxy-D-galactose + 2-Oxoglutarate <=> dTDP-4-oxo-6-deoxy-D-glucose + L-Glutamate (R04438, EC 2.6.1.59). Catalysed by dTDP-4-amino-4,6-dideoxygalactose transaminase: CSK29544_00727.
4) dTDP-4-amino-4,6-dideoxy-D-galactose <=> dTDP-4-acetamido-4,6-dideoxy-alpha-D-galactose. Acetyl-CoA + dTDP-4-amino-4,6-dideoxy-D-galactose <=> CoA + dTDP-4-acetamido-4,6-dideoxy-alpha-D-galactose (R10142, EC 2.3.1.210). Catalysed by dTDP-4-amino-4,6-dideoxy-D-galactose acyltransferase: CSK29544_00728.

Zeaxanthin biosynthesis, lycopene => beta-carotene => zeaxanthin (module M01045, complete in this genome):
1) Lycopene <=> gamma-Carotene (R05341, EC 5.5.1.19). Catalysed by lycopene beta-cyclase: CSK29544_01599.
2) gamma-Carotene <=> beta-Carotene (R03824, EC 5.5.1.19). Catalysed by lycopene beta-cyclase: CSK29544_01599.
3) beta-Carotene => beta-Cryptoxanthin. beta-Carotene + 2 Reduced ferredoxin + H+ + Oxygen <=> beta-Cryptoxanthin + 2 Oxidized ferredoxin + H2O (R07558, EC 1.14.15.24). Catalysed by beta-carotene 3-hydroxylase: CSK29544_01596.
4) beta-Cryptoxanthin => Zeaxanthin. beta-Cryptoxanthin + 2 Reduced ferredoxin + H+ + Oxygen <=> Zeaxanthin + 2 Oxidized ferredoxin + H2O (R07559, EC 1.14.15.24). Catalysed by beta-carotene 3-hydroxylase: CSK29544_01596.

Serine biosynthesis, glycerate-3P => serine (module M00020, complete in this genome):
1) 3-Phospho-D-glycerate <=> 3-Phosphonooxypyruvate. 3-Phospho-D-glycerate + NAD+ <=> 3-Phosphonooxypyruvate + NADH + H+ (R01513, EC 1.1.1.95). Catalysed by D-3-phosphoglycerate dehydrogenase / 2-oxoglutarate reductase: CSK29544_01679.
2) 3-Phosphonooxypyruvate <=> O-Phospho-L-serine. O-Phospho-L-serine + 2-Oxoglutarate <=> 3-Phosphonooxypyruvate + L-Glutamate (R04173, EC 2.6.1.52). Catalysed by phosphoserine aminotransferase: CSK29544_03744.
3) O-Phospho-L-serine <=> L-Serine. O-Phospho-L-serine + H2O <=> L-Serine + Orthophosphate (R00582, EC 3.1.3.3). Catalysed by phosphoserine phosphatase: CSK29544_00300.

Phenylalanine biosynthesis, chorismate => phenylpyruvate => phenylalanine (module M00024, complete in this genome):
1) Chorismate <=> Prephenate (R01715, EC 5.4.99.5). Catalysed by chorismate mutase / prephenate dehydratase: CSK29544_01873; chorismate mutase / prephenate dehydrogenase: CSK29544_01871.
2) Prephenate <=> Phenylpyruvate. Prephenate <=> Phenylpyruvate + H2O + CO2 (R01373, EC 4.2.1.51). Catalysed by chorismate mutase / prephenate dehydratase: CSK29544_01873.
3) Phenylpyruvate <=> L-Phenylalanine. L-Phenylalanine + 2-Oxoglutarate <=> Phenylpyruvate + L-Glutamate (R00694, EC 2.6.1.1, 2.6.1.57, 2.6.1.9). Catalysed by aspartate aminotransferase: CSK29544_03722; histidinol-phosphate aminotransferase: CSK29544_02515; aromatic-amino-acid transaminase: CSK29544_01381.

Tyrosine biosynthesis, chorismate => HPP => tyrosine (module M00025, complete in this genome):
1) Chorismate <=> Prephenate. Reaction R01715 (CSK29544_01873, CSK29544_01871), as in step 1 of module M00024.
2) Prephenate <=> 3-(4-Hydroxyphenyl)pyruvate. Prephenate + NAD+ <=> 3-(4-Hydroxyphenyl)pyruvate + CO2 + NADH + H+ (R01728, EC 1.3.1.12). Catalysed by chorismate mutase / prephenate dehydrogenase: CSK29544_01871.
3) 3-(4-Hydroxyphenyl)pyruvate <=> L-Tyrosine. L-Tyrosine + 2-Oxoglutarate <=> 3-(4-Hydroxyphenyl)pyruvate + L-Glutamate (R00734, EC 2.6.1.1, 2.6.1.57, 2.6.1.9). Catalysed by aspartate aminotransferase: CSK29544_03722; histidinol-phosphate aminotransferase: CSK29544_02515; aromatic-amino-acid transaminase: CSK29544_01381.

C10-C20 isoprenoid biosynthesis, bacteria (module M00364, complete in this genome):
1) Dimethylallyl diphosphate + Isopentenyl diphosphate <=> Geranyl diphosphate. Dimethylallyl diphosphate + Isopentenyl diphosphate <=> Diphosphate + Geranyl diphosphate (R01658, EC 2.5.1.1). Catalysed by farnesyl diphosphate synthase: CSK29544_04157; geranylgeranyl diphosphate synthase, type II: CSK29544_01603.
2) Geranyl diphosphate + Isopentenyl diphosphate <=> trans,trans-Farnesyl diphosphate. Geranyl diphosphate + Isopentenyl diphosphate <=> Diphosphate + trans,trans-Farnesyl diphosphate (R02003, EC 2.5.1.10). Catalysed by farnesyl diphosphate synthase: CSK29544_04157; geranylgeranyl diphosphate synthase, type II: CSK29544_01603.
3) trans,trans-Farnesyl diphosphate + Isopentenyl diphosphate <=> Geranylgeranyl diphosphate. trans,trans-Farnesyl diphosphate + Isopentenyl diphosphate <=> Diphosphate + Geranylgeranyl diphosphate (R02061, EC 2.5.1.29). Catalysed by geranylgeranyl diphosphate synthase, type II: CSK29544_01603.

Proline biosynthesis, glutamate => proline (module M00015, complete in this genome):
1) L-Glutamate <=> L-Glutamyl 5-phosphate. ATP + L-Glutamate <=> ADP + L-Glutamyl 5-phosphate (R00239, EC 2.7.2.11). Catalysed by glutamate 5-kinase: CSK29544_00044.
2) L-Glutamyl 5-phosphate <=> L-Glutamate 5-semialdehyde. L-Glutamate 5-semialdehyde + Orthophosphate + NADP+ <=> L-Glutamyl 5-phosphate + NADPH + H+ (R03313, EC 1.2.1.41). Catalysed by glutamate-5-semialdehyde dehydrogenase: CSK29544_00043.
3) L-Glutamate 5-semialdehyde <=> (S)-1-Pyrroline-5-carboxylate. L-Glutamate 5-semialdehyde <=> (S)-1-Pyrroline-5-carboxylate + H2O (R03314). Non-enzymatic.
4) (S)-1-Pyrroline-5-carboxylate <=> L-Proline. L-Proline + NADP+ <=> (S)-1-Pyrroline-5-carboxylate + NADPH + H+ (R01251, EC 1.5.1.2). Catalysed by pyrroline-5-carboxylate reductase: CSK29544_04193.

UDP-Glc biosynthesis, Glc => UDP-Glc (module M00549, complete in this genome):
1) alpha-D-Glucose <=> alpha-D-Glucose 6-phosphate. Reaction R01786 (CSK29544_02058), as in step 1 of module M00001.
2) alpha-D-Glucose 6-phosphate <=> D-Glucose 1-phosphate. D-Glucose 1-phosphate <=> alpha-D-Glucose 6-phosphate (R00959, EC 5.4.2.2). Catalysed by phosphoglucomutase: CSK29544_03944.
3) D-Glucose 1-phosphate <=> UDP-glucose. UTP + D-Glucose 1-phosphate <=> Diphosphate + UDP-glucose (R00289, EC 2.7.7.9). Catalysed by UTP--glucose-1-phosphate uridylyltransferase: CSK29544_02496, CSK29544_02832.

Betaine biosynthesis, choline => betaine (module M00555, complete in this genome):
1) Choline <=> Betaine aldehyde. Choline + Acceptor <=> Betaine aldehyde + Reduced acceptor (R01025, EC 1.1.99.1). Catalysed by choline dehydrogenase: CSK29544_03339.
2) Betaine aldehyde <=> Betaine. Betaine aldehyde + NAD+ + H2O <=> Betaine + NADH + 2 H+ (R02565, EC 1.2.1.8). Catalysed by betaine-aldehyde dehydrogenase: CSK29544_03338. Alternatively: Betaine aldehyde + NADP+ + H2O <=> Betaine + NADPH + 2 H+ (R02566, EC 1.2.1.8). Catalysed by betaine-aldehyde dehydrogenase: CSK29544_03338.

Assimilatory nitrate reduction, nitrate => ammonia (module M00531, complete in this genome):
1) Nitrate <=> Nitrite. Nitrite + Acceptor + H2O <=> Nitrate + Reduced acceptor (R00798, EC 1.7.99.-). Catalysed by nitrate reductase / nitrite oxidoreductase, alpha subunit: CSK29544_02822; nitrate reductase / nitrite oxidoreductase, beta subunit: CSK29544_02823; assimilatory nitrate reductase catalytic subunit: CSK29544_02816; nitrate reductase gamma subunit: CSK29544_02825.
2) Nitrite <=> Ammonia. Ammonia + 3 NAD+ + 2 H2O <=> Nitrite + 3 NADH + 3 H+ (R00787, EC 1.7.1.15, 1.7.1.4). Catalysed by nitrite reductase [NAD(P)H]: CSK29544_02815; nitrite reductase (NADH) large subunit: CSK29544_01253; nitrite reductase (NADH) small subunit: CSK29544_01252. Alternatively: Ammonia + 3 NADP+ + 2 H2O <=> Nitrite + 3 NADPH + 3 H+ (R00789, EC 1.7.1.4). Catalysed by nitrite reductase [NAD(P)H]: CSK29544_02815.

Phosphatidylethanolamine (PE) biosynthesis, PA => PS => PE (module M00093, complete in this genome):
1) Phosphatidate <=> CDP-diacylglycerol. CTP + Phosphatidate <=> Diphosphate + CDP-diacylglycerol (R01799, EC 2.7.7.41). Catalysed by phosphatidate cytidylyltransferase: CSK29544_00093.
2) CDP-diacylglycerol <=> Phosphatidylserine. CDP-diacylglycerol + L-Serine <=> CMP + Phosphatidylserine (R01800, EC 2.7.8.8). Catalysed by CDP-diacylglycerol---serine O-phosphatidyltransferase: CSK29544_01886.
3) Phosphatidylserine <=> Phosphatidylethanolamine. Phosphatidylserine <=> Phosphatidylethanolamine + CO2 (R02055, EC 4.1.1.65). Catalysed by phosphatidylserine decarboxylase: CSK29544_01444.

Arginine biosynthesis, ornithine => arginine (module M00844, complete in this genome):
1) Carbamoyl phosphate + L-Ornithine <=> L-Citrulline. Carbamoyl phosphate + L-Ornithine <=> Orthophosphate + L-Citrulline (R01398, EC 2.1.3.3). Catalysed by ornithine carbamoyltransferase: CSK29544_00402, CSK29544_00406.
2) L-Citrulline + L-Aspartate <=> N-(L-Arginino)succinate. ATP + L-Citrulline + L-Aspartate <=> AMP + Diphosphate + N-(L-Arginino)succinate (R01954, EC 6.3.4.5). Catalysed by argininosuccinate synthase: CSK29544_00758.
3) N-(L-Arginino)succinate <=> L-Arginine + Fumarate. N-(L-Arginino)succinate <=> Fumarate + L-Arginine (R01086, EC 4.3.2.1). Catalysed by argininosuccinate lyase: CSK29544_00757.

GDP-Man biosynthesis, Fru-6P => GDP-Man (module M01000, complete in this genome):
1) D-Fructose 6-phosphate <=> D-Mannose 6-phosphate. D-Mannose 6-phosphate <=> D-Fructose 6-phosphate (R00772, EC 5.3.1.8). Catalysed by mannose-6-phosphate isomerase: CSK29544_02935, CSK29544_03247.
2) D-Mannose 6-phosphate <=> D-Mannose 1-phosphate (R01818, EC 5.4.2.8). Catalysed by phosphomannomutase: CSK29544_02489.
3) D-Mannose 1-phosphate <=> GDP-mannose. GTP + D-Mannose 1-phosphate <=> Diphosphate + GDP-mannose (R00885, EC 2.7.7.13). Catalysed by mannose-1-phosphate guanylyltransferase: CSK29544_02488.

Cysteine biosynthesis, serine => cysteine (module M00021, complete in this genome):
1) L-Serine <=> O-Acetyl-L-serine. L-Serine + Acetyl-CoA <=> O-Acetyl-L-serine + CoA (R00586, EC 2.3.1.30). Catalysed by serine O-acetyltransferase: CSK29544_01045.
2) O-Acetyl-L-serine + Hydrogen sulfide <=> L-Cysteine. O-Acetyl-L-serine + Hydrogen sulfide <=> L-Cysteine + Acetate (R00897, EC 2.5.1.47). Catalysed by cysteine synthase: CSK29544_02040, CSK29544_04125.

Cysteine biosynthesis, homocysteine + serine => cysteine (module M00338, complete in this genome):
1) L-Serine + L-Homocysteine <=> L-Cystathionine. L-Serine + L-Homocysteine <=> L-Cystathionine + H2O (R01290, EC 4.2.1.22). Catalysed by cystathionine beta-synthase: CSK29544_04053.
2) L-Cystathionine <=> L-Cysteine. L-Cystathionine + H2O <=> L-Cysteine + Ammonia + 2-Oxobutanoate (R01001, EC 4.4.1.1). Catalysed by cystathionine gamma-lyase: CSK29544_04052.

Glutathione biosynthesis, glutamate => glutathione (module M00118, complete in this genome):
1) L-Glutamate <=> gamma-L-Glutamyl-L-cysteine. ATP + L-Glutamate + L-Cysteine <=> ADP + Orthophosphate + gamma-L-Glutamyl-L-cysteine (R00894, EC 6.3.2.2). Catalysed by glutamate---cysteine ligase: CSK29544_01820; glutamate---cysteine ligase / carboxylate-amine ligase: CSK29544_04020.
2) gamma-L-Glutamyl-L-cysteine <=> Glutathione. ATP + gamma-L-Glutamyl-L-cysteine + Glycine <=> ADP + Orthophosphate + Glutathione (R00497, EC 6.3.2.3). Catalysed by glutathione synthase: CSK29544_01659.

Phosphate acetyltransferase-acetate kinase pathway, acetyl-CoA => acetate (module M00579, complete in this genome):
1) Acetyl-CoA <=> Acetyl phosphate. Acetyl-CoA + Orthophosphate <=> CoA + Acetyl phosphate (R00230, EC 2.3.1.8). Catalysed by phosphate acetyltransferase: CSK29544_02230.
2) Acetyl phosphate <=> Acetate. ATP + Acetate <=> ADP + Acetyl phosphate (R00315, EC 2.7.2.1). Catalysed by acetate kinase: CSK29544_02231.

Glycogen degradation, glycogen => glucose-6P (module M00855, complete in this genome):
1) Starch <=> D-Glucose 1-phosphate. Starch + Orthophosphate <=> Amylose + D-Glucose 1-phosphate (R02111, EC 2.4.1.1). Catalysed by glycogen phosphorylase: CSK29544_01202, CSK29544_01211; 4-alpha-glucanotransferase: CSK29544_01212; glycogen debranching enzyme: CSK29544_01199.
2) D-Glucose 1-phosphate <=> D-Glucose 6-phosphate (R08639, EC 5.4.2.2). Catalysed by phosphoglucomutase: CSK29544_03944.

Proline degradation, proline => glutamate (module M00970, complete in this genome):
1) L-Proline <=> (S)-1-Pyrroline-5-carboxylate. L-Proline + Quinone <=> (S)-1-Pyrroline-5-carboxylate + Hydroquinone (R01253, EC 1.5.5.2). Catalysed by RHH-type transcriptional regulator, proline utilization regulon repressor / proline dehydrogenase / delta 1-pyrroline-5-carboxylate dehydrogenase: CSK29544_03668.
2) (S)-1-Pyrroline-5-carboxylate <=> L-Glutamate 5-semialdehyde. L-Glutamate 5-semialdehyde <=> (S)-1-Pyrroline-5-carboxylate + H2O (R03314). Non-enzymatic.
3) L-Glutamate 5-semialdehyde <=> L-Glutamate. L-Glutamate 5-semialdehyde + NADP+ + H2O <=> L-Glutamate + NADPH + H+ (R13148, EC 1.2.1.88). Catalysed by RHH-type transcriptional regulator, proline utilization regulon repressor / proline dehydrogenase / delta 1-pyrroline-5-carboxylate dehydrogenase: CSK29544_03668.

GDP-L-Fuc biosynthesis, GDP-Man => GDP-L-Fuc (module M01016, complete in this genome):
1) GDP-mannose <=> GDP-4-dehydro-6-deoxy-D-mannose. GDP-mannose <=> GDP-4-dehydro-6-deoxy-D-mannose + H2O (R00888, EC 4.2.1.47). Catalysed by GDPmannose 4,6-dehydratase: CSK29544_02484.
2) GDP-4-dehydro-6-deoxy-D-mannose <=> GDP-L-fucose. GDP-L-fucose + NADP+ <=> GDP-4-dehydro-6-deoxy-D-mannose + NADPH + H+ (R05692, EC 1.1.1.271). Catalysed by GDP-L-fucose synthase: CSK29544_02485.

UDP-GlcA/GalA biosynthesis, UDP-Glc => UDP-GlcA => UDP-GalA (module M00999, complete in this genome):
1) UDP-glucose <=> UDP-glucuronate. UDP-glucose + H2O + 2 NAD+ <=> UDP-glucuronate + 2 NADH + 2 H+ (R00286, EC 1.1.1.22). Catalysed by UDPglucose 6-dehydrogenase: CSK29544_02833.
2) UDP-glucuronate <=> UDP-D-galacturonate (R01385, EC 5.1.3.6). Catalysed by UDP-glucuronate 4-epimerase: CSK29544_02834.

UDP-ManNAcA biosynthesis, UDP-GlcNAc => UDP-ManNAcA (module M01014, complete in this genome):
1) UDP-N-acetyl-alpha-D-glucosamine <=> UDP-N-acetyl-D-mannosamine (R00420, EC 5.1.3.14). Catalysed by UDP-N-acetylglucosamine 2-epimerase (non-hydrolysing): CSK29544_00730.
2) UDP-N-acetyl-D-mannosamine <=> UDP-N-acetyl-D-mannosaminouronate. UDP-N-acetyl-D-mannosamine + 2 NAD+ + H2O <=> UDP-N-acetyl-D-mannosaminouronate + 2 NADH + 2 H+ (R03317, EC 1.1.1.336). Catalysed by UDP-N-acetyl-D-mannosaminuronic acid dehydrogenase: CSK29544_00729.

Reductive citrate cycle (Arnon-Buchanan cycle) (module M00173, partly present):
1) Acetyl-CoA <=> Pyruvate. Reaction R01196 (CSK29544_02942), as in the alternative to steps 1-3 of module M00307. Alternatively: Reaction R10866 (CSK29544_02942), as in the alternative to steps 1-3 of module M00307.
2) Pyruvate <=> Phosphoenolpyruvate. ATP + Pyruvate + H2O <=> AMP + Phosphoenolpyruvate + Orthophosphate (R00199, EC 2.7.9.2). Catalysed by pyruvate, water dikinase: CSK29544_03393.
3) Phosphoenolpyruvate <=> Oxaloacetate. Orthophosphate + Oxaloacetate <=> H2O + Phosphoenolpyruvate + CO2 (R00345, EC 4.1.1.31). Catalysed by phosphoenolpyruvate carboxylase: CSK29544_00762.
4) Oxaloacetate <=> (S)-Malate. Reaction R00342 (CSK29544_00599), as in step 10 of module M00009.
5) (S)-Malate <=> Fumarate. Reaction R01082 (CSK29544_03246, CSK29544_03245), as in step 9 of module M00009.
6) Fumarate <=> Succinate. Reaction R02164 (CSK29544_03919, CSK29544_03918, CSK29544_03921, CSK29544_03920, CSK29544_01441, CSK29544_01440, CSK29544_01439, CSK29544_01438), as in step 8 of module M00009.
7) Succinate <=> Succinyl-CoA. Reaction R00405 (CSK29544_03914, CSK29544_03915), as in step 7 of module M00009.
8) Succinyl-CoA <=> 2-Oxoglutarate. Reaction R01197. No gene is listed for this step.
9) 2-Oxoglutarate <=> Isocitrate. Reaction R00267 (CSK29544_03555), as in step 3 of module M00009.
10) Isocitrate <=> cis-Aconitate. Reaction R01900 (CSK29544_02873, CSK29544_00139), as in step 2 of module M00009.
11) cis-Aconitate <=> Citrate. Reaction R01325 (CSK29544_02873, CSK29544_00139), as in step 2 of module M00009.
12) Citrate <=> (3S)-Citryl-CoA. Reaction R01322. No gene is listed for this step.
13) (3S)-Citryl-CoA <=> Oxaloacetate + Acetyl-CoA. Reaction R00354. No gene is listed for this step.

Methylcitrate cycle (module M00982, partly present):
1) Oxaloacetate + Propanoyl-CoA <=> 2-Methylcitrate. Reaction R00931. No gene is listed for this step.
2) 2-Methylcitrate <=> 2-Methyl-trans-aconitate. Reaction R11263. No gene is listed for this step.
3) 2-Methyl-trans-aconitate <=> (Z)-But-2-ene-1,2,3-tricarboxylate. Reaction R11264. No gene is listed for this step.
4) (Z)-But-2-ene-1,2,3-tricarboxylate <=> (2S,3R)-3-Hydroxybutane-1,2,3-tricarboxylate. (2S,3R)-3-Hydroxybutane-1,2,3-tricarboxylate <=> (Z)-But-2-ene-1,2,3-tricarboxylate + H2O (R04425, EC 4.2.1.99). Catalysed by aconitate hydratase 2 / 2-methylisocitrate dehydratase: CSK29544_00139.
5) (2S,3R)-3-Hydroxybutane-1,2,3-tricarboxylate <=> Succinate. (2S,3R)-3-Hydroxybutane-1,2,3-tricarboxylate <=> Pyruvate + Succinate (R00409, EC 4.1.3.30). Catalysed by isocitrate/methylisocitrate lyase: CSK29544_01335.
6) Succinate <=> Fumarate. Reaction R02164 (CSK29544_03919, CSK29544_03918, CSK29544_03921, CSK29544_03920, CSK29544_01441, CSK29544_01440, CSK29544_01439, CSK29544_01438), as in step 8 of module M00009.
7) Fumarate <=> (S)-Malate. Reaction R01082 (CSK29544_03246, CSK29544_03245), as in step 9 of module M00009.
8) (S)-Malate <=> Oxaloacetate. Reaction R00342 (CSK29544_00599), as in step 10 of module M00009. Alternatively: Reaction R00361 (CSK29544_00767), as in step 10 of module M00009.

Lysine degradation, bacteria, L-lysine => succinate (module M00956, partly present):
1) L-Lysine <=> Cadaverine. L-Lysine <=> Cadaverine + CO2 (R00462, EC 4.1.1.18). Catalysed by lysine decarboxylase: CSK29544_00081.
2) Cadaverine <=> 5-Aminopentanal. Cadaverine + 2-Oxoglutarate <=> 5-Aminopentanal + L-Glutamate (R12214, EC 2.6.1.82). Catalysed by putrescine aminotransferase: CSK29544_00473.
3) 5-Aminopentanal <=> 5-Aminopentanoate. 5-Aminopentanal + NAD+ + H2O <=> 5-Aminopentanoate + NADH + H+ (R12215, EC 1.2.1.19). Catalysed by aminobutyraldehyde dehydrogenase: CSK29544_03207.
4) 5-Aminopentanoate <=> 5-Oxopentanoate. 5-Aminopentanoate + 2-Oxoglutarate <=> 5-Oxopentanoate + L-Glutamate (R02274, EC 2.6.1.48). Catalysed by 4-aminobutyrate aminotransferase / (S)-3-amino-2-methylpropionate transaminase / 5-aminovalerate transaminase: CSK29544_02520.
5) 5-Oxopentanoate <=> Glutarate. 5-Oxopentanoate + NAD+ + H2O <=> Glutarate + NADH + H+ (R02401, EC 1.2.1.20). Catalysed by succinate-semialdehyde dehydrogenase / glutarate-semialdehyde dehydrogenase: CSK29544_00604.
6) Glutarate + 2-Oxoglutarate <=> (S)-2-Hydroxyglutarate + Succinate. Reaction R12216. No gene is listed for this step.
7) (S)-2-Hydroxyglutarate <=> 2-Oxoglutarate. Reaction R12217. No gene is listed for this step.

Cysteine biosynthesis, methionine => cysteine (module M00609, partly present):
1) L-Methionine <=> S-Adenosyl-L-methionine. Reaction R00177 (CSK29544_01664), as in step 1 of module M00034.
2) S-Adenosyl-L-methionine <=> S-Adenosyl-L-homocysteine. Reaction R10404. No gene is listed for this step.
3) S-Adenosyl-L-homocysteine <=> S-Ribosyl-L-homocysteine. S-Adenosyl-L-homocysteine + H2O <=> S-Ribosyl-L-homocysteine + Adenine (R00194, EC 3.2.2.9). Catalysed by adenosylhomocysteine nucleosidase: CSK29544_00106.
4) S-Ribosyl-L-homocysteine <=> L-Homocysteine. S-Ribosyl-L-homocysteine <=> (S)-4,5-Dihydroxypentane-2,3-dione + L-Homocysteine (R01291, EC 4.4.1.21). Catalysed by S-ribosylhomocysteine lyase: CSK29544_01821.
5) L-Homocysteine <=> L-Cystathionine. Reaction R10305. No gene is listed for this step.
6) L-Cystathionine <=> L-Cysteine. Reaction R01001 (CSK29544_04052), as in step 2 of module M00338.

GABA (gamma-Aminobutyrate) shunt (module M00027, partly present):
1) L-Glutamate <=> 4-Aminobutanoate. Reaction R00261. No gene is listed for this step.
2) 4-Aminobutanoate <=> Succinate semialdehyde. 4-Aminobutanoate + 2-Oxoglutarate <=> Succinate semialdehyde + L-Glutamate (R01648, EC 2.6.1.19). Catalysed by 4-aminobutyrate aminotransferase: CSK29544_01174; 4-aminobutyrate aminotransferase / (S)-3-amino-2-methylpropionate transaminase / 5-aminovalerate transaminase: CSK29544_02520.
3) Succinate semialdehyde <=> Succinate. Succinate semialdehyde + NAD+ + H2O <=> Succinate + NADH + H+ (R00713, EC 1.2.1.16, 1.2.1.24). Catalysed by succinate-semialdehyde dehydrogenase / glutarate-semialdehyde dehydrogenase: CSK29544_00604; succinate-semialdehyde dehydrogenase: CSK29544_03101. Alternatively: Succinate semialdehyde + NADP+ + H2O <=> Succinate + NADPH + H+ (R00714, EC 1.2.1.16, 1.2.1.79). Catalysed by succinate-semialdehyde dehydrogenase / glutarate-semialdehyde dehydrogenase: CSK29544_00604; succinate-semialdehyde dehydrogenase: CSK29544_03101.

C1-unit interconversion, prokaryotes (module M00140, partly present):
1) Tetrahydrofolate <=> 5,10-Methylenetetrahydrofolate. 5,10-Methylenetetrahydrofolate + Glycine + H2O <=> Tetrahydrofolate + L-Serine (R00945, EC 2.1.2.1). Catalysed by glycine hydroxymethyltransferase: CSK29544_01921.
2) 5,10-Methylenetetrahydrofolate <=> 5,10-Methenyltetrahydrofolate. 5,10-Methylenetetrahydrofolate + NADP+ <=> 5,10-Methenyltetrahydrofolate + NADPH (R01220, EC 1.5.1.5). Catalysed by methylenetetrahydrofolate dehydrogenase (NADP+) / methenyltetrahydrofolate cyclohydrolase: CSK29544_04042.
3) 5,10-Methenyltetrahydrofolate <=> 10-Formyltetrahydrofolate. 5,10-Methenyltetrahydrofolate + H2O <=> 10-Formyltetrahydrofolate + H+ (R01655, EC 3.5.4.9). Catalysed by methylenetetrahydrofolate dehydrogenase (NADP+) / methenyltetrahydrofolate cyclohydrolase: CSK29544_04042.
4) 10-Formyltetrahydrofolate <=> Tetrahydrofolate. Reaction R00943. No gene is listed for this step.

Isoleucine biosynthesis, pyruvate => 2-oxobutanoate (module M00535, partly present):
1) Pyruvate <=> (R)-2-Methylmalate. Reaction R07399. No gene is listed for this step.
2) (R)-2-Methylmalate <=> 2-Methylmaleate. (R)-2-Methylmalate <=> 2-Methylmaleate + H2O (R03896, EC 4.2.1.35). Catalysed by 3-isopropylmalate/(R)-2-methylmalate dehydratase large subunit: CSK29544_00199; 3-isopropylmalate/(R)-2-methylmalate dehydratase small subunit: CSK29544_00200.
3) 2-Methylmaleate <=> D-erythro-3-Methylmalate. 2-Methylmaleate + H2O <=> D-erythro-3-Methylmalate (R03898, EC 4.2.1.35). Catalysed by 3-isopropylmalate/(R)-2-methylmalate dehydratase large subunit: CSK29544_00199; 3-isopropylmalate/(R)-2-methylmalate dehydratase small subunit: CSK29544_00200.
4) D-erythro-3-Methylmalate <=> 2-Oxobutanoate. 2-Oxobutanoate + CO2 + NADH + H+ <=> D-erythro-3-Methylmalate + NAD+ (R00994, EC 1.1.1.85). Catalysed by 3-isopropylmalate dehydrogenase: CSK29544_00198.

Sulfoquinovose degradation, sulfoglycolytic Embden-Meyerhof pathway, beta-sulfoquinovose => (S)-DHPS (module M01049, partly present):
1) 6-Sulfo-beta-D-quinovose <=> 6-Deoxy-6-sulfo-D-fructose. Reaction R10765. No gene is listed for this step.
2) 6-Deoxy-6-sulfo-D-fructose <=> 6-Deoxy-6-sulfo-D-fructose 1-phosphate. ATP + 6-Deoxy-6-sulfo-D-fructose <=> ADP + 6-Deoxy-6-sulfo-D-fructose 1-phosphate (R10970, EC 2.7.1.184). Catalysed by sulfofructose kinase: CSK29544_00988.
3) 6-Deoxy-6-sulfo-D-fructose 1-phosphate <=> (2S)-3-Sulfolactaldehyde. 6-Deoxy-6-sulfo-D-fructose 1-phosphate <=> Glycerone phosphate + (2S)-3-Sulfolactaldehyde (R10760, EC 4.1.2.57). Catalysed by sulfofructosephosphate aldolase: CSK29544_00986.
4) (2S)-3-Sulfolactaldehyde <=> (2S)-2,3-Dihydroxypropane-1-sulfonate. (2S)-2,3-Dihydroxypropane-1-sulfonate + NAD+ <=> (2S)-3-Sulfolactaldehyde + NADH + H+ (R10719, EC 1.1.1.373). Catalysed by 4-hydroxybutyrate dehydrogenase / sulfolactaldehyde 3-reductase: CSK29544_00987.

GDP-DDmanHep biosynthesis, sedoheptulose-7P => GDP-DDmanHep (module M01028, partly present):
1) Sedoheptulose 7-phosphate <=> D-glycero-alpha-D-manno-Heptose 7-phosphate (R09769, EC 5.3.1.28). Catalysed by D-sedoheptulose 7-phosphate isomerase: CSK29544_00053.
2) D-glycero-alpha-D-manno-Heptose 7-phosphate <=> D-glycero-alpha-D-manno-Heptose 1,7-bisphosphate. Reaction R09770. No gene is listed for this step.
3) D-glycero-alpha-D-manno-Heptose 1,7-bisphosphate <=> D-glycero-alpha-D-manno-Heptose 1-phosphate. D-glycero-alpha-D-manno-Heptose 1,7-bisphosphate + H2O <=> D-glycero-alpha-D-manno-Heptose 1-phosphate + Orthophosphate (R09771, EC 3.1.3.83). Catalysed by D-glycero-D-manno-heptose 1,7-bisphosphate phosphatase: CSK29544_00066.
4) D-glycero-alpha-D-manno-Heptose 1-phosphate <=> GDP-D-glycero-alpha-D-manno-heptose. Reaction R09772. No gene is listed for this step.

Lutein biosynthesis, plants, lycopene => lutein (module M01040, partly present):
1) Lycopene <=> delta-Carotene. Reaction R06963. No gene is listed for this step.
2) delta-Carotene <=> alpha-Carotene (R06962, EC 5.5.1.19). Catalysed by lycopene beta-cyclase: CSK29544_01599.
3) alpha-Carotene <=> Zeinoxanthin. alpha-Carotene + 2 Reduced ferredoxin + H+ + Oxygen <=> Zeinoxanthin + 2 Oxidized ferredoxin + H2O (R07530, EC 1.14.15.24). Catalysed by beta-carotene 3-hydroxylase: CSK29544_01596.
4) Zeinoxanthin <=> Lutein. Reaction R07531. No gene is listed for this step.

Further reactions:
  3-Hydroxypropionyl-CoA <=> Propenoyl-CoA. 3-Hydroxypropionyl-CoA <=> Propenoyl-CoA + H2O (R03045, EC 4.2.1.17). Catalysed by 3-hydroxyacyl-CoA dehydrogenase / enoyl-CoA hydratase / 3-hydroxybutyryl-CoA epimerase: CSK29544_02191; 3-hydroxyacyl-CoA dehydrogenase / enoyl-CoA hydratase / 3-hydroxybutyryl-CoA epimerase / enoyl-CoA isomerase: CSK29544_00675.
  Propenoyl-CoA <=> Propanoyl-CoA. Propanoyl-CoA + NADP+ <=> Propenoyl-CoA + NADPH + H+ (R00919, EC 1.3.1.-). Catalysed by acrylyl-CoA reductase (NADPH): CSK29544_00617.
  2-Hydroxymuconate <=> gamma-Oxalocrotonate (R03966, EC 5.3.2.6). Catalysed by 4-oxalocrotonate tautomerase: CSK29544_03154.
  Acetaldehyde <=> Acetyl-CoA. Acetaldehyde + CoA + NAD+ <=> Acetyl-CoA + NADH + H+ (R00228, EC 1.2.1.10). Catalysed by acetaldehyde dehydrogenase / alcohol dehydrogenase: CSK29544_02837.
  2-Hydroxy-5-methyl-cis,cis-muconate <=> 2-Oxo-5-methyl-cis-muconate (R05389, EC 5.3.2.6). Catalysed by 4-oxalocrotonate tautomerase: CSK29544_03154.
  3-Oxo-OPC8-CoA <=> OPC6-CoA. OPC6-CoA + Acetyl-CoA <=> CoA + 3-Oxo-OPC8-CoA (R07891, EC 2.3.1.16). Catalysed by acetyl-CoA acyltransferase: CSK29544_00676, CSK29544_02190.
  3-Oxo-OPC6-CoA <=> OPC4-CoA. OPC4-CoA + Acetyl-CoA <=> CoA + 3-Oxo-OPC6-CoA (R07895, EC 2.3.1.16). Catalysed by acetyl-CoA acyltransferase: CSK29544_00676, CSK29544_02190.
  3-Oxo-OPC4-CoA <=> (+)-7-Isojasmonic acid CoA. (+)-7-Isojasmonic acid CoA + Acetyl-CoA <=> CoA + 3-Oxo-OPC4-CoA (R07899, EC 2.3.1.16). Catalysed by acetyl-CoA acyltransferase: CSK29544_00676, CSK29544_02190.
  2-Oxoglutarate <=> L-Glutamate. L-Glutamate + NADP+ + H2O <=> 2-Oxoglutarate + Ammonia + NADPH + H+ (R00248, EC 1.4.1.13). Catalysed by glutamate synthase (NADPH) large chain: CSK29544_00580; glutamate synthase (NADPH) small chain: CSK29544_00581.
  D-Erythrose 4-phosphate + Glycerone phosphate <=> Sedoheptulose 1,7-bisphosphate. Sedoheptulose 1,7-bisphosphate <=> Glycerone phosphate + D-Erythrose 4-phosphate (R01829, EC 4.1.2.13). Catalysed by fructose-bisphosphate aldolase, class II: CSK29544_01673; fructose-bisphosphate aldolase, class I: CSK29544_02457.
  trans-Anhydromevalonate 5-phosphate <=> Isopentenyl phosphate. trans-Anhydromevalonate 5-phosphate <=> Isopentenyl phosphate + CO2 (R12895, EC 4.1.1.126). Catalysed by flavin prenyltransferase: CSK29544_01801, CSK29544_02214.
  L-Lysine <=> D-Lysine (R00460, EC 5.1.1.10). Catalysed by amino-acid racemase: CSK29544_01720.
